One subsystem of AGORA 1.03 Anaerococcus vaginalis ATCC 51170, a genome-scale metabolic model of Anaerococcus vaginalis ATCC 51170: 18 reactions and 23 genes.

1. aldehyde dehydrogenase (aminoacetaldehyde, nad[c])
   Aminoacetaldehyde + H2O + NAD+ ⇌ Glycine + 2 H+ + NADH  (cytosol)
   Genes: g.2788.peg.740

2. alcohol dehydrogenase (glycerol), EC 1.1.1.21, 1.1.1.72
   D-Glyceraldehyde + H+ + NADH ⇌ Glycerol + NAD+  (cytosol)
   Genes: g.2788.peg.1142 or g.2788.peg.1144

3. alcohol dehydrogenase (butanol), EC 1.1.1, 1.1.1.-
   butanol + NAD+ ⇌ Butanal + H+ + NADH  (cytosol)
   Genes: unknown gene and (g.2788.peg.1307 or g.2788.peg.1278)

4. Dihydroxyacetone phosphotransferase, EC 2.7.1.121
   glycerone + Phosphoenolpyruvate → Dihydroxyacetone phosphate + pyruvate  (cytosol)
   Genes: g.2788.peg.320 or g.2788.peg.320 or g.2788.peg.976 or g.2788.peg.583

5. L-Lactate dehydrogenase, reversible
   2 Ferricytochrome c + (S)-lactate ⇌ 2 Ferrocytochrome C + 2 H+ + pyruvate  (cytosol)
   Genes: g.2788.peg.720 or g.2788.peg.201

6. pyruvate formate lyase, EC 2.3.1.54
   CoA + pyruvate → Acetyl-CoA + Formate  (cytosol)
   Genes: g.2788.peg.1501 or g.2788.peg.1297

7. acetaldehyde dehydrogenase (acetylating), EC 1.2.1.10
   acetaldehyde + CoA + NAD+ ⇌ Acetyl-CoA + H+ + NADH  (cytosol)
   Genes: g.2788.peg.1142 or g.2788.peg.1482

8. Pyruvate-flavodoxin oxidoreductase (EC 1.2.7.-)
   Acetyl-CoA + CO2 + Reduced ferredoxin ⇌ CoA + Oxidized ferredoxin + H+ + pyruvate  (cytosol)
   Genes: g.2788.peg.62 or g.2788.peg.308

9. phosphotransacetylase, EC 2.3.1.8
   Acetyl-CoA + phosphate ⇌ Acetyl phosphate + CoA  (cytosol)
   Genes: g.2788.peg.1209

10. acetate kinase, EC 2.7.2.1, 2.7.2.15
   acetate + ATP ⇌ Acetyl phosphate + ADP  (cytosol)
   Genes: g.2788.peg.708

11. acylphosphatase (2), EC 3.6.1.7
   Acetyl phosphate + H2O → acetate + H+ + phosphate  (cytosol)
   Genes: g.2788.peg.733

12. Pyrophosphate:acetate phosphotransferase
   acetate + Diphosphate → Acetyl phosphate + phosphate  (cytosol)
   Genes: g.2788.peg.1290

13. S lactate acetaldehyde lyase formate forming, irreversible
   (S)-lactate → acetaldehyde + Formate  (cytosol)
   Genes: g.2788.peg.257

14. L-Lactate dehydrogenase (ubiquinone), EC 1.1.2.3
   (S)-lactate + Ubiquinone-8 → pyruvate + Ubiquinol-8  (cytosol)
   Genes: g.2788.peg.720 or g.2788.peg.201

15. L-Lactate dehydrogenase (menaquinone), EC 1.1.2.3
   (S)-lactate + Menaquinone 8 → Menaquinol 8 + pyruvate  (cytosol)
   Genes: g.2788.peg.720 or g.2788.peg.201

16. Malic Enzyme (NADP), EC 1.1.1.40
   (S)-malate(2-) + NADP+ → CO2 + NADPH + pyruvate  (cytosol)
   Genes: g.2788.peg.1033

17. Hydroxyacylglutathione Hydrolase, EC 3.1.2.6
   H2O + (R)-S-lactoylglutathionate(1-) → Reduced glutathione + H+ + (R)-lactate  (cytosol)
   Genes: g.2788.peg.993

18. Lactoylglutathione Lyase, EC 4.4.1.5
   Reduced glutathione + methylglyoxal → (R)-S-lactoylglutathionate(1-)  (cytosol)
   Genes: g.2788.peg.270

Subsystem: Pyruvate metabolism